Biosynthesis of amino acids - Aliarcobacter butzleri RM4018
KEGG pathway abu01230
Organism: Aliarcobacter butzleri RM4018 (Prokaryotes > Bacteria > Campylobacterota > Aliarcobacter)
Genes are placed on KEGG's reference pathway by orthology. The organism may not use every step.
Class: Pathway map

[Valine/isoleucine biosynthesis, pyruvate => valine / 2-oxobutanoate => isoleucine (module M00019, complete in this genome)]
1) Pyruvate => (S)-2-Acetolactate. (S)-2-Acetolactate + CO2 <=> 2 Pyruvate (R00226, EC 2.2.1.6). Catalysed by acetolactate synthase I/II/III large subunit: ilvI (Abu_1156), ilvB (Abu_2149); acetolactate synthase I/III small subunit: ilvH (Abu_1157).
2) (S)-2-Acetolactate <=> 3-Hydroxy-3-methyl-2-oxobutanoic acid (R05071, EC 1.1.1.86). Catalysed by ketol-acid reductoisomerase: ilvC (Abu_0237).
3) 3-Hydroxy-3-methyl-2-oxobutanoic acid => (R)-2,3-Dihydroxy-3-methylbutanoate. (R)-2,3-Dihydroxy-3-methylbutanoate + NADP+ <=> 3-Hydroxy-3-methyl-2-oxobutanoic acid + NADPH + H+ (R04440, EC 1.1.1.86). Catalysed by ketol-acid reductoisomerase: ilvC.
Alternative to steps 2-3: (S)-2-Acetolactate => (R)-2,3-Dihydroxy-3-methylbutanoate. (R)-2,3-Dihydroxy-3-methylbutanoate + NADP+ <=> (S)-2-Acetolactate + NADPH + H+ (R04439, EC 1.1.1.86). Catalysed by ketol-acid reductoisomerase: ilvC.
4) (R)-2,3-Dihydroxy-3-methylbutanoate => 3-Methyl-2-oxobutanoic acid. (R)-2,3-Dihydroxy-3-methylbutanoate <=> 3-Methyl-2-oxobutanoic acid + H2O (R04441, EC 4.2.1.9). Catalysed by dihydroxy-acid dehydratase: ilvD (Abu_2100).
5) 3-Methyl-2-oxobutanoic acid <=> L-Valine. L-Valine + 2-Oxoglutarate <=> 3-Methyl-2-oxobutanoic acid + L-Glutamate (R01214, EC 2.6.1.42). Catalysed by branched-chain amino acid aminotransferase: ilvE (Abu_0118).
6) New starting compound: 2-Oxobutanoate => (S)-2-Aceto-2-hydroxybutanoate. Pyruvate + 2-Oxobutanoate <=> (S)-2-Aceto-2-hydroxybutanoate + CO2 (R08648, EC 2.2.1.6). Catalysed by acetolactate synthase I/II/III large subunit: ilvI, ilvB; acetolactate synthase I/III small subunit: ilvH.
7) (S)-2-Aceto-2-hydroxybutanoate <=> (R)-3-Hydroxy-3-methyl-2-oxopentanoate (R05069, EC 1.1.1.86). Catalysed by ketol-acid reductoisomerase: ilvC.
8) (R)-3-Hydroxy-3-methyl-2-oxopentanoate => (R)-2,3-Dihydroxy-3-methylpentanoate. (R)-2,3-Dihydroxy-3-methylpentanoate + NADP+ <=> (R)-3-Hydroxy-3-methyl-2-oxopentanoate + NADPH + H+ (R05068, EC 1.1.1.86). Catalysed by ketol-acid reductoisomerase: ilvC.
9) (R)-2,3-Dihydroxy-3-methylpentanoate => (S)-3-Methyl-2-oxopentanoic acid. (R)-2,3-Dihydroxy-3-methylpentanoate <=> (S)-3-Methyl-2-oxopentanoic acid + H2O (R05070, EC 4.2.1.9). Catalysed by dihydroxy-acid dehydratase: ilvD.
10) (S)-3-Methyl-2-oxopentanoic acid <=> L-Isoleucine. L-Isoleucine + 2-Oxoglutarate <=> (S)-3-Methyl-2-oxopentanoic acid + L-Glutamate (R02199, EC 2.6.1.42). Catalysed by branched-chain amino acid aminotransferase: ilvE.

[Lysine biosynthesis, succinyl-DAP pathway, aspartate => lysine (module M00016, complete in this genome)]
1) L-Aspartate => 4-Phospho-L-aspartate. ATP + L-Aspartate <=> ADP + 4-Phospho-L-aspartate (R00480, EC 2.7.2.4). Catalysed by aspartate kinase: lysC (Abu_1199).
2) 4-Phospho-L-aspartate => L-Aspartate 4-semialdehyde. L-Aspartate 4-semialdehyde + Orthophosphate + NADP+ <=> 4-Phospho-L-aspartate + NADPH + H+ (R02291, EC 1.2.1.11). Catalysed by aspartate-semialdehyde dehydrogenase: asd (Abu_1788).
3) L-Aspartate 4-semialdehyde => (2S,4S)-4-Hydroxy-2,3,4,5-tetrahydrodipicolinate. L-Aspartate 4-semialdehyde + Pyruvate <=> (2S,4S)-4-Hydroxy-2,3,4,5-tetrahydrodipicolinate + H2O (R10147, EC 4.3.3.7). Catalysed by 4-hydroxy-tetrahydrodipicolinate synthase: dapA (Abu_0874).
4) (2S,4S)-4-Hydroxy-2,3,4,5-tetrahydrodipicolinate => 2,3,4,5-Tetrahydrodipicolinate. 2,3,4,5-Tetrahydrodipicolinate + NAD+ + H2O <=> (2S,4S)-4-Hydroxy-2,3,4,5-tetrahydrodipicolinate + NADH + H+ (R04198, EC 1.17.1.8). Catalysed by 4-hydroxy-tetrahydrodipicolinate reductase: dapB (Abu_2089). Alternatively: 2,3,4,5-Tetrahydrodipicolinate + NADP+ + H2O <=> (2S,4S)-4-Hydroxy-2,3,4,5-tetrahydrodipicolinate + NADPH + H+ (R04199, EC 1.17.1.8). Catalysed by 4-hydroxy-tetrahydrodipicolinate reductase: dapB.
5) 2,3,4,5-Tetrahydrodipicolinate => N-Succinyl-2-L-amino-6-oxoheptanedioate. Succinyl-CoA + 2,3,4,5-Tetrahydrodipicolinate + H2O <=> CoA + N-Succinyl-2-L-amino-6-oxoheptanedioate (R04365, EC 2.3.1.117). Catalysed by 2,3,4,5-tetrahydropyridine-2,6-dicarboxylate N-succinyltransferase: dapD (Abu_1392).
6) N-Succinyl-2-L-amino-6-oxoheptanedioate => N-Succinyl-LL-2,6-diaminoheptanedioate. N-Succinyl-LL-2,6-diaminoheptanedioate + 2-Oxoglutarate <=> N-Succinyl-2-L-amino-6-oxoheptanedioate + L-Glutamate (R04475, EC 2.6.1.17). Catalysed by acetylornithine/N-succinyldiaminopimelate aminotransferase: argD1 (Abu_0259), argD2 (Abu_1468).
7) N-Succinyl-LL-2,6-diaminoheptanedioate => LL-2,6-Diaminoheptanedioate. N-Succinyl-LL-2,6-diaminoheptanedioate + H2O <=> Succinate + LL-2,6-Diaminoheptanedioate (R02734, EC 3.5.1.18). Catalysed by succinyl-diaminopimelate desuccinylase: dapE (Abu_1150).
8) LL-2,6-Diaminoheptanedioate <=> meso-2,6-Diaminoheptanedioate (R02735, EC 5.1.1.7). Catalysed by diaminopimelate epimerase: dapF (Abu_0144).
9) meso-2,6-Diaminoheptanedioate => L-Lysine. meso-2,6-Diaminoheptanedioate <=> L-Lysine + CO2 (R00451, EC 4.1.1.20). Catalysed by diaminopimelate decarboxylase: lysA (Abu_2136).

[Methionine biosynthesis, aspartate => homoserine => methionine (module M00017, complete in this genome)]
1) L-Aspartate => 4-Phospho-L-aspartate. Reaction R00480 (lysC), as in step 1 of module M00016.
2) 4-Phospho-L-aspartate => L-Aspartate 4-semialdehyde. Reaction R02291 (asd), as in step 2 of module M00016.
3) L-Aspartate 4-semialdehyde => L-Homoserine. L-Homoserine + NAD+ <=> L-Aspartate 4-semialdehyde + NADH + H+ (R01773, EC 1.1.1.3). Catalysed by homoserine dehydrogenase: hom (Abu_0158). Alternatively: L-Homoserine + NADP+ <=> L-Aspartate 4-semialdehyde + NADPH + H+ (R01775, EC 1.1.1.3). Catalysed by homoserine dehydrogenase: hom.
4) L-Homoserine => O-Succinyl-L-homoserine. Succinyl-CoA + L-Homoserine <=> CoA + O-Succinyl-L-homoserine (R01777, EC 2.3.1.46). Catalysed by homoserine O-acetyltransferase/O-succinyltransferase: metX (Abu_1376).
5) O-Succinyl-L-homoserine => L-Cystathionine. O-Succinyl-L-homoserine + L-Cysteine <=> L-Cystathionine + Succinate (R03260, EC 2.5.1.48). Catalysed by cystathionine gamma-synthase: metC2 (Abu_1724).
6) From the product of step 3: L-Homoserine => O-Phospho-L-homoserine. ATP + L-Homoserine <=> ADP + O-Phospho-L-homoserine (R01771, EC 2.7.1.39). Catalysed by homoserine kinase: thrB (Abu_2041).
7) O-Phospho-L-homoserine => L-Cystathionine. Reaction R13363. No gene is listed for this step.
8) L-Cystathionine => L-Homocysteine. L-Cystathionine + H2O <=> L-Homocysteine + Ammonia + Pyruvate (R01286, EC 4.4.1.13). Catalysed by cysteine-S-conjugate beta-lyase: metC1 (Abu_1723); cysteine-S-conjugate beta-lyase: Abu_0316.
9) L-Homocysteine => L-Methionine. 5-Methyltetrahydrofolate + L-Homocysteine <=> Tetrahydrofolate + L-Methionine (R00946, EC 2.1.1.13). Catalysed by 5-methyltetrahydrofolate--homocysteine methyltransferase: metH (Abu_0117). Alternatively: 5-Methyltetrahydropteroyltri-L-glutamate + L-Homocysteine <=> Tetrahydropteroyltri-L-glutamate + L-Methionine (R04405, EC 2.1.1.14). Catalysed by 5-methyltetrahydropteroyltriglutamate--homocysteine methyltransferase: metE (Abu_2028).

[Histidine biosynthesis, PRPP => histidine (module M00026, complete in this genome)]
1) 5-Phospho-alpha-D-ribose 1-diphosphate => 1-(5-Phospho-D-ribosyl)-ATP. 1-(5-Phospho-D-ribosyl)-ATP + Diphosphate <=> ATP + 5-Phospho-alpha-D-ribose 1-diphosphate (R01071, EC 2.4.2.17). Catalysed by ATP phosphoribosyltransferase: hisG (Abu_0322).
2) 1-(5-Phospho-D-ribosyl)-ATP => Phosphoribosyl-AMP. 1-(5-Phospho-D-ribosyl)-ATP + H2O <=> Phosphoribosyl-AMP + Diphosphate (R04035, EC 3.6.1.31). Catalysed by phosphoribosyl-AMP cyclohydrolase / phosphoribosyl-ATP pyrophosphohydrolase: hisI (Abu_0121).
3) Phosphoribosyl-AMP => 5-(5-Phospho-D-ribosylaminoformimino)-1-(5-phosphoribosyl)-imidazole-4-carboxamide. Phosphoribosyl-AMP + H2O <=> 5-(5-Phospho-D-ribosylaminoformimino)-1-(5-phosphoribosyl)-imidazole-4-carboxamide (R04037, EC 3.5.4.19). Catalysed by phosphoribosyl-AMP cyclohydrolase / phosphoribosyl-ATP pyrophosphohydrolase: hisI.
4) 5-(5-Phospho-D-ribosylaminoformimino)-1-(5-phosphoribosyl)-imidazole-4-carboxamide <=> N-(5'-Phospho-D-1'-ribulosylformimino)-5-amino-1-(5''-phospho-D-ribosyl)-4-imidazolecarboxamide (R04640, EC 5.3.1.16). Catalysed by phosphoribosylformimino-5-aminoimidazole carboxamide ribotide isomerase: hisA (Abu_0473).
5) N-(5'-Phospho-D-1'-ribulosylformimino)-5-amino-1-(5''-phospho-D-ribosyl)-4-imidazolecarboxamide => D-erythro-1-(Imidazol-4-yl)glycerol 3-phosphate. N-(5'-Phospho-D-1'-ribulosylformimino)-5-amino-1-(5''-phospho-D-ribosyl)-4-imidazolecarboxamide + L-Glutamine <=> D-erythro-1-(Imidazol-4-yl)glycerol 3-phosphate + 1-(5'-Phosphoribosyl)-5-amino-4-imidazolecarboxamide + L-Glutamate (R04558, EC 4.3.2.10). Catalysed by imidazole glycerol-phosphate synthase subunit HisF: hisF1 (Abu_0054), hisF2 (Abu_0672), hisF3 (Abu_0690); imidazole glycerol-phosphate synthase subunit HisH: hisH1 (Abu_0475), hisH2 (Abu_0671), hisH3 (Abu_0689).
6) D-erythro-1-(Imidazol-4-yl)glycerol 3-phosphate => 3-(Imidazol-4-yl)-2-oxopropyl phosphate. D-erythro-1-(Imidazol-4-yl)glycerol 3-phosphate <=> 3-(Imidazol-4-yl)-2-oxopropyl phosphate + H2O (R03457, EC 4.2.1.19). Catalysed by imidazoleglycerol-phosphate dehydratase: hisB (Abu_0977).
7) 3-(Imidazol-4-yl)-2-oxopropyl phosphate => L-Histidinol phosphate. L-Histidinol phosphate + 2-Oxoglutarate <=> 3-(Imidazol-4-yl)-2-oxopropyl phosphate + L-Glutamate (R03243, EC 2.6.1.9). Catalysed by histidinol-phosphate aminotransferase: hisC (Abu_2138).
8) L-Histidinol phosphate => L-Histidinol. L-Histidinol phosphate + H2O <=> L-Histidinol + Orthophosphate (R03013, EC 3.1.3.15). Catalysed by histidinol-phosphatase (PHP family): hisJ (Abu_1904).
9) L-Histidinol => L-Histidinal. L-Histidinol + NAD+ <=> L-Histidinal + NADH + H+ (R03012, EC 1.1.1.23). Catalysed by histidinol dehydrogenase: hisD (Abu_0384).
10) L-Histidinal => L-Histidine. L-Histidinal + H2O + NAD+ <=> L-Histidine + NADH + H+ (R01163, EC 1.1.1.23). Catalysed by histidinol dehydrogenase: hisD.

[Shikimate pathway, phosphoenolpyruvate + erythrose-4P => chorismate (module M00022, complete in this genome)]
1) Phosphoenolpyruvate + D-Erythrose 4-phosphate => 2-Dehydro-3-deoxy-D-arabino-heptonate 7-phosphate. Phosphoenolpyruvate + D-Erythrose 4-phosphate + H2O <=> 2-Dehydro-3-deoxy-D-arabino-heptonate 7-phosphate + Orthophosphate (R01826, EC 2.5.1.54). Catalysed by 3-deoxy-7-phosphoheptulonate synthase: dhs (Abu_0223).
2) 2-Dehydro-3-deoxy-D-arabino-heptonate 7-phosphate => 3-Dehydroquinate. 2-Dehydro-3-deoxy-D-arabino-heptonate 7-phosphate <=> 3-Dehydroquinate + Orthophosphate (R03083, EC 4.2.3.4). Catalysed by 3-dehydroquinate synthase: aroB (Abu_1125).
3) 3-Dehydroquinate => 3-Dehydroshikimate. 3-Dehydroquinate <=> 3-Dehydroshikimate + H2O (R03084, EC 4.2.1.10). Catalysed by 3-dehydroquinate dehydratase II: aroQ (Abu_0488).
4) 3-Dehydroshikimate => Shikimate. Shikimate + NADP+ <=> 3-Dehydroshikimate + NADPH + H+ (R02413, EC 1.1.1.25). Catalysed by shikimate dehydrogenase: aroE (Abu_1073).
5) Shikimate => Shikimate 3-phosphate. ATP + Shikimate <=> ADP + Shikimate 3-phosphate (R02412, EC 2.7.1.71). Catalysed by shikimate kinase: aroK (Abu_0383).
6) Shikimate 3-phosphate => 5-O-(1-Carboxyvinyl)-3-phosphoshikimate. Phosphoenolpyruvate + Shikimate 3-phosphate <=> Orthophosphate + 5-O-(1-Carboxyvinyl)-3-phosphoshikimate (R03460, EC 2.5.1.19). Catalysed by 3-phosphoshikimate 1-carboxyvinyltransferase: aroA (Abu_2051).
7) 5-O-(1-Carboxyvinyl)-3-phosphoshikimate => Chorismate. 5-O-(1-Carboxyvinyl)-3-phosphoshikimate <=> Chorismate + Orthophosphate (R01714, EC 4.2.3.5). Catalysed by chorismate synthase: aroC (Abu_1614).

[Tryptophan biosynthesis, chorismate => tryptophan (module M00023, complete in this genome)]
1) Chorismate => Anthranilate. Chorismate + Ammonia <=> Anthranilate + Pyruvate + H2O (R00985, EC 4.1.3.27). Catalysed by anthranilate synthase component I: trpE (Abu_0651); anthranilate synthase component II: trpG (Abu_2004). Alternatively: Chorismate + L-Glutamine <=> Anthranilate + Pyruvate + L-Glutamate (R00986, EC 4.1.3.27). Catalysed by anthranilate synthase component I: trpE; anthranilate synthase component II: trpG.
2) Anthranilate => N-(5-Phospho-D-ribosyl)anthranilate. N-(5-Phospho-D-ribosyl)anthranilate + Diphosphate <=> Anthranilate + 5-Phospho-alpha-D-ribose 1-diphosphate (R01073, EC 2.4.2.18). Catalysed by anthranilate phosphoribosyltransferase: Abu_0368, trpD (Abu_1276).
3) N-(5-Phospho-D-ribosyl)anthranilate <=> 1-(2-Carboxyphenylamino)-1-deoxy-D-ribulose 5-phosphate (R03509, EC 5.3.1.24). Catalysed by phosphoribosylanthranilate isomerase: trpF (Abu_0859).
4) 1-(2-Carboxyphenylamino)-1-deoxy-D-ribulose 5-phosphate => Indoleglycerol phosphate. 1-(2-Carboxyphenylamino)-1-deoxy-D-ribulose 5-phosphate <=> Indoleglycerol phosphate + CO2 + H2O (R03508, EC 4.1.1.48). Catalysed by indole-3-glycerol phosphate synthase: trpC (Abu_0850).
5) Indoleglycerol phosphate => L-Tryptophan. L-Serine + Indoleglycerol phosphate <=> L-Tryptophan + D-Glyceraldehyde 3-phosphate + H2O (R02722, EC 4.2.1.20). Catalysed by tryptophan synthase alpha chain: trpA (Abu_1773); tryptophan synthase beta chain: trpB1 (Abu_0700), trpB2 (Abu_1295).

[Glycolysis, core module involving three-carbon compounds (module M00002, complete in this genome)]
1) Glycerone phosphate <=> D-Glyceraldehyde 3-phosphate. D-Glyceraldehyde 3-phosphate <=> Glycerone phosphate (R01015, EC 5.3.1.1). Catalysed by triosephosphate isomerase (TIM): tpiA (Abu_2134).
2) D-Glyceraldehyde 3-phosphate <=> 3-Phospho-D-glyceroyl phosphate. D-Glyceraldehyde 3-phosphate + Orthophosphate + NAD+ <=> 3-Phospho-D-glyceroyl phosphate + NADH + H+ (R01061, EC 1.2.1.12). Catalysed by glyceraldehyde 3-phosphate dehydrogenase (phosphorylating): gapB (Abu_0140), gapA (Abu_2132).
3) 3-Phospho-D-glyceroyl phosphate <=> 3-Phospho-D-glycerate. ATP + 3-Phospho-D-glycerate <=> ADP + 3-Phospho-D-glyceroyl phosphate (R01512, EC 2.7.2.3). Catalysed by phosphoglycerate kinase: pgk (Abu_2133).
4) 3-Phospho-D-glycerate <=> 2-Phospho-D-glycerate. 2-Phospho-D-glycerate <=> 3-Phospho-D-glycerate (R01518, EC 5.4.2.12). Catalysed by 2,3-bisphosphoglycerate-independent phosphoglycerate mutase: pgm (Abu_1900).
5) 2-Phospho-D-glycerate <=> Phosphoenolpyruvate. 2-Phospho-D-glycerate <=> Phosphoenolpyruvate + H2O (R00658, EC 4.2.1.11). Catalysed by enolase 1/2/3: eno (Abu_2240).
6) Phosphoenolpyruvate => Pyruvate. ATP + Pyruvate <=> ADP + Phosphoenolpyruvate (R00200, EC 2.7.1.40). Catalysed by pyruvate kinase: pyk (Abu_0258).

[Ornithine biosynthesis, glutamate => ornithine (module M00028, complete in this genome)]
1) L-Glutamate => N-Acetyl-L-glutamate. Acetyl-CoA + L-Glutamate <=> CoA + N-Acetyl-L-glutamate (R00259, EC 2.3.1.1). Catalysed by amino-acid N-acetyltransferase: Abu_0982; glutamate N-acetyltransferase / amino-acid N-acetyltransferase: argJ (Abu_1791).
2) N-Acetyl-L-glutamate => N-Acetyl-L-glutamate 5-phosphate. ATP + N-Acetyl-L-glutamate <=> ADP + N-Acetyl-L-glutamate 5-phosphate (R02649, EC 2.7.2.8). Catalysed by acetylglutamate kinase: argB (Abu_2068).
3) N-Acetyl-L-glutamate 5-phosphate => N-Acetyl-L-glutamate 5-semialdehyde. N-Acetyl-L-glutamate 5-semialdehyde + Orthophosphate + NADP+ <=> N-Acetyl-L-glutamate 5-phosphate + NADPH + H+ (R03443, EC 1.2.1.38). Catalysed by N-acetyl-gamma-glutamyl-phosphate reductase: argC (Abu_0986).
4) N-Acetyl-L-glutamate 5-semialdehyde => N-Acetylornithine. N-Acetylornithine + 2-Oxoglutarate <=> N-Acetyl-L-glutamate 5-semialdehyde + L-Glutamate (R02283, EC 2.6.1.11). Catalysed by acetylornithine/N-succinyldiaminopimelate aminotransferase: argD1, argD2.
5) N-Acetylornithine => L-Ornithine. N-Acetylornithine + L-Glutamate <=> L-Ornithine + N-Acetyl-L-glutamate (R02282, EC 2.3.1.35). Catalysed by glutamate N-acetyltransferase / amino-acid N-acetyltransferase: argJ.

[Pentose phosphate pathway, non-oxidative phase, fructose-6P => ribose-5P (module M00007, complete in this genome)]
1) D-Fructose 6-phosphate + D-Glyceraldehyde 3-phosphate <=> D-Erythrose 4-phosphate + D-Xylulose 5-phosphate (R01067, EC 2.2.1.1). Catalysed by transketolase: tkt (Abu_0182).
2) D-Erythrose 4-phosphate + D-Fructose 6-phosphate <=> Sedoheptulose 7-phosphate + D-Glyceraldehyde 3-phosphate. Sedoheptulose 7-phosphate + D-Glyceraldehyde 3-phosphate <=> D-Erythrose 4-phosphate + D-Fructose 6-phosphate (R08575, EC 2.2.1.2). Catalysed by transaldolase: tal (Abu_0222).
3) Sedoheptulose 7-phosphate + D-Glyceraldehyde 3-phosphate <=> D-Ribose 5-phosphate + D-Xylulose 5-phosphate (R01641, EC 2.2.1.1). Catalysed by transketolase: tkt.
4) D-Xylulose 5-phosphate <=> D-Ribulose 5-phosphate. D-Ribulose 5-phosphate <=> D-Xylulose 5-phosphate (R01529, EC 5.1.3.1). Catalysed by ribulose-phosphate 3-epimerase: rpe (Abu_0860).
5) D-Ribulose 5-phosphate <=> D-Ribose 5-phosphate. D-Ribose 5-phosphate <=> D-Ribulose 5-phosphate (R01056, EC 5.3.1.6). Catalysed by ribose 5-phosphate isomerase B: rpiB (Abu_0635).

[Citrate cycle, first carbon oxidation, oxaloacetate => 2-oxoglutarate (module M00010, complete in this genome)]
1) Oxaloacetate + Acetyl-CoA => Citrate. Citrate + CoA <=> Acetyl-CoA + H2O + Oxaloacetate (R00351, EC 2.3.3.1, 2.3.3.5). Catalysed by citrate synthase: gltA (Abu_0310); 2-methylcitrate synthase: prpC (Abu_0277).
2) Citrate => Isocitrate. Citrate <=> cis-Aconitate + H2O (R01325, EC 4.2.1.3). Catalysed by aconitate hydratase 2 / 2-methylisocitrate dehydratase: acnB (Abu_1439). Then: Isocitrate <=> cis-Aconitate + H2O (R01900, EC 4.2.1.3). Catalysed by aconitate hydratase 2 / 2-methylisocitrate dehydratase: acnB. Alternatively: Citrate <=> Isocitrate (R01324, EC 4.2.1.3). Catalysed by aconitate hydratase 2 / 2-methylisocitrate dehydratase: acnB.
3) Isocitrate => 2-Oxoglutarate. Isocitrate + NADP+ <=> Oxalosuccinate + NADPH + H+ (R01899, EC 1.1.1.42). Catalysed by isocitrate dehydrogenase: icd (Abu_1314). Then: Oxalosuccinate <=> 2-Oxoglutarate + CO2 (R00268, EC 1.1.1.42). Catalysed by isocitrate dehydrogenase: icd. Alternatively: Isocitrate + NADP+ <=> 2-Oxoglutarate + CO2 + NADPH + H+ (R00267, EC 1.1.1.42). Catalysed by isocitrate dehydrogenase: icd.

[Proline biosynthesis, glutamate => proline (module M00015, complete in this genome)]
1) L-Glutamate => L-Glutamyl 5-phosphate. ATP + L-Glutamate <=> ADP + L-Glutamyl 5-phosphate (R00239, EC 2.7.2.11). Catalysed by glutamate 5-kinase: proB (Abu_1607).
2) L-Glutamyl 5-phosphate => L-Glutamate 5-semialdehyde. L-Glutamate 5-semialdehyde + Orthophosphate + NADP+ <=> L-Glutamyl 5-phosphate + NADPH + H+ (R03313, EC 1.2.1.41). Catalysed by glutamate-5-semialdehyde dehydrogenase: proA (Abu_1757).
3) L-Glutamate 5-semialdehyde => (S)-1-Pyrroline-5-carboxylate. L-Glutamate 5-semialdehyde <=> (S)-1-Pyrroline-5-carboxylate + H2O (R03314). Non-enzymatic.
4) (S)-1-Pyrroline-5-carboxylate => L-Proline. L-Proline + NADP+ <=> (S)-1-Pyrroline-5-carboxylate + NADPH + H+ (R01251, EC 1.5.1.2). Catalysed by pyrroline-5-carboxylate reductase: proC (Abu_0590).

[Arginine biosynthesis, ornithine => arginine (module M00844, complete in this genome)]
1) Carbamoyl phosphate + L-Ornithine => L-Citrulline. Carbamoyl phosphate + L-Ornithine <=> Orthophosphate + L-Citrulline (R01398, EC 2.1.3.3). Catalysed by ornithine carbamoyltransferase: argF (Abu_1244).
2) L-Citrulline + L-Aspartate => N-(L-Arginino)succinate. ATP + L-Citrulline + L-Aspartate <=> AMP + Diphosphate + N-(L-Arginino)succinate (R01954, EC 6.3.4.5). Catalysed by argininosuccinate synthase: argG (Abu_1279).
3) N-(L-Arginino)succinate => L-Arginine + Fumarate. N-(L-Arginino)succinate <=> Fumarate + L-Arginine (R01086, EC 4.3.2.1). Catalysed by argininosuccinate lyase: argH (Abu_0616).

[Cysteine biosynthesis, serine => cysteine (module M00021, complete in this genome)]
1) L-Serine => O-Acetyl-L-serine. L-Serine + Acetyl-CoA <=> O-Acetyl-L-serine + CoA (R00586, EC 2.3.1.30). Catalysed by serine O-acetyltransferase: cysE (Abu_0963).
2) O-Acetyl-L-serine + Hydrogen sulfide => L-Cysteine. O-Acetyl-L-serine + Hydrogen sulfide <=> L-Cysteine + Acetate (R00897, EC 2.5.1.47). Catalysed by cysteine synthase: cysK1 (Abu_2171), cysK2 (Abu_2299).

[Tyrosine biosynthesis, chorismate => HPP => tyrosine (module M00025, partly present)]
1) Chorismate <=> Prephenate (R01715, EC 5.4.99.5). Catalysed by chorismate mutase / prephenate dehydratase: pheA (Abu_2137).
2) Prephenate => 3-(4-Hydroxyphenyl)pyruvate. Prephenate + NAD+ <=> 3-(4-Hydroxyphenyl)pyruvate + CO2 + NADH + H+ (R01728, EC 1.3.1.12). Catalysed by prephenate dehydrogenase: tyrA (Abu_1210).
3) 3-(4-Hydroxyphenyl)pyruvate => L-Tyrosine. L-Tyrosine + 2-Oxoglutarate <=> 3-(4-Hydroxyphenyl)pyruvate + L-Glutamate (R00734, EC 2.6.1.1, 2.6.1.9). Catalysed by aspartate aminotransferase: aspB3 (Abu_0925); histidinol-phosphate aminotransferase: hisC.

[Isoleucine biosynthesis, pyruvate => 2-oxobutanoate (module M00535, partly present)]
1) Pyruvate => (R)-2-Methylmalate. Reaction R07399. No gene is listed for this step.
2) (R)-2-Methylmalate => 2-Methylmaleate. (R)-2-Methylmalate <=> 2-Methylmaleate + H2O (R03896, EC 4.2.1.35). Catalysed by 3-isopropylmalate/(R)-2-methylmalate dehydratase large subunit: leuC (Abu_0079); 3-isopropylmalate/(R)-2-methylmalate dehydratase small subunit: leuD (Abu_1012).
3) 2-Methylmaleate => D-erythro-3-Methylmalate. 2-Methylmaleate + H2O <=> D-erythro-3-Methylmalate (R03898, EC 4.2.1.35). Catalysed by 3-isopropylmalate/(R)-2-methylmalate dehydratase large subunit: leuC; 3-isopropylmalate/(R)-2-methylmalate dehydratase small subunit: leuD.
4) D-erythro-3-Methylmalate => 2-Oxobutanoate. 2-Oxobutanoate + CO2 + NADH + H+ <=> D-erythro-3-Methylmalate + NAD+ (R00994, EC 1.1.1.85). Catalysed by 3-isopropylmalate dehydrogenase: leuB (Abu_1013).

[Serine biosynthesis, glycerate-3P => serine (module M00020, partly present)]
1) 3-Phospho-D-glycerate <=> 3-Phosphonooxypyruvate. 3-Phospho-D-glycerate + NAD+ <=> 3-Phosphonooxypyruvate + NADH + H+ (R01513, EC 1.1.1.95). Catalysed by D-3-phosphoglycerate dehydrogenase / 2-oxoglutarate reductase: serA (Abu_2048).
2) 3-Phosphonooxypyruvate <=> O-Phospho-L-serine. Reaction R04173. No gene is listed for this step.
3) O-Phospho-L-serine => L-Serine. O-Phospho-L-serine + H2O <=> L-Serine + Orthophosphate (R00582, EC 3.1.3.3). Catalysed by phosphoserine phosphatase: serB (Abu_0221).

[Further reactions]
L-Threonine => 2-Oxobutanoate. L-Threonine <=> 2-Oxobutanoate + Ammonia (R00996, EC 4.3.1.19). Catalysed by threonine dehydratase: ilvA (Abu_2029).
L-Methionine => S-Adenosyl-L-methionine. Orthophosphate + Diphosphate + S-Adenosyl-L-methionine <=> ATP + L-Methionine + H2O (R00177, EC 2.5.1.6). Catalysed by S-adenosylmethionine synthetase: metK (Abu_0445).
S-Ribosyl-L-homocysteine => L-Homocysteine. S-Ribosyl-L-homocysteine <=> (S)-4,5-Dihydroxypentane-2,3-dione + L-Homocysteine (R01291, EC 4.4.1.21). Catalysed by S-ribosylhomocysteine lyase: luxS (Abu_0111).
O-Phospho-L-homoserine => L-Threonine. O-Phospho-L-homoserine + H2O <=> L-Threonine + Orthophosphate (R01466, EC 4.2.3.1). Catalysed by threonine synthase: thrC (Abu_2067).
D-Fructose 1,6-bisphosphate <=> D-Glyceraldehyde 3-phosphate. D-Fructose 1,6-bisphosphate <=> Glycerone phosphate + D-Glyceraldehyde 3-phosphate (R01068, EC 4.1.2.13). Catalysed by fructose-bisphosphate aldolase, class II: fba (Abu_0377).
Prephenate => Phenylpyruvate. Prephenate <=> Phenylpyruvate + H2O + CO2 (R01373, EC 4.2.1.51). Catalysed by chorismate mutase / prephenate dehydratase: pheA.
Phenylpyruvate => L-Phenylalanine. L-Phenylalanine + 2-Oxoglutarate <=> Phenylpyruvate + L-Glutamate (R00694, EC 2.6.1.1, 2.6.1.9). Catalysed by aspartate aminotransferase: aspB3; histidinol-phosphate aminotransferase: hisC.
L-Arogenate => L-Phenylalanine. L-Arogenate <=> L-Phenylalanine + H2O + CO2 (R00691, EC 4.2.1.51). Catalysed by chorismate mutase / prephenate dehydratase: pheA.
D-Ribose 5-phosphate => 5-Phospho-alpha-D-ribose 1-diphosphate. ATP + D-Ribose 5-phosphate <=> AMP + 5-Phospho-alpha-D-ribose 1-diphosphate (R01049, EC 2.7.6.1). Catalysed by ribose-phosphate pyrophosphokinase: prsA (Abu_0482).
Pyruvate => Oxaloacetate. ATP + Pyruvate + HCO3- <=> ADP + Orthophosphate + Oxaloacetate (R00344, EC 6.4.1.1). Catalysed by pyruvate carboxylase subunit A: accC2 (Abu_0605); pyruvate carboxylase subunit B: pycB1 (Abu_0176), pycB2 (Abu_1226).
3-Methyl-2-oxobutanoic acid => alpha-Isopropylmalate. alpha-Isopropylmalate + CoA <=> Acetyl-CoA + 3-Methyl-2-oxobutanoic acid + H2O (R01213, EC 2.3.3.13). Catalysed by 2-isopropylmalate synthase: leuA1 (Abu_0456), leuA2 (Abu_1570).
alpha-Isopropylmalate => (2R,3S)-3-Isopropylmalate. (2R,3S)-3-Isopropylmalate <=> alpha-Isopropylmalate (R10170, EC 4.2.1.33). Catalysed by 3-isopropylmalate/(R)-2-methylmalate dehydratase large subunit: leuC; 3-isopropylmalate/(R)-2-methylmalate dehydratase small subunit: leuD.
(2R,3S)-3-Isopropylmalate => 4-Methyl-2-oxopentanoate. (2R,3S)-3-Isopropylmalate + NAD+ <=> 4-Methyl-2-oxopentanoate + CO2 + NADH + H+ (R10052, EC 1.1.1.85). Catalysed by 3-isopropylmalate dehydrogenase: leuB.
L-Aspartate <=> Oxaloacetate. L-Aspartate + 2-Oxoglutarate <=> Oxaloacetate + L-Glutamate (R00355, EC 2.6.1.1). Catalysed by aspartate aminotransferase: aspB3.
L-Aspartate => L-Asparagine. ATP + L-Aspartate + L-Glutamine + H2O <=> AMP + Diphosphate + L-Asparagine + L-Glutamate (R00578, EC 6.3.5.4). Catalysed by asparagine synthase (glutamine-hydrolysing): asnB1 (Abu_0045), asnB2 (Abu_0668), asnB (Abu_0678).
L-Glutamate => L-Glutamine. ATP + L-Glutamate + Ammonia <=> ADP + Orthophosphate + L-Glutamine (R00253, EC 6.3.1.2). Catalysed by glutamine synthetase: glnA (Abu_1903).
L-Glutamine => L-Glutamate. 2 L-Glutamate + NADP+ <=> L-Glutamine + 2-Oxoglutarate + NADPH + H+ (R00114, EC 1.4.1.13). Catalysed by glutamate synthase (NADPH) large chain: gltB (Abu_1827); glutamate synthase (NADPH) small chain: gltD (Abu_1826).
Glycine <=> L-Serine. 5,10-Methylenetetrahydrofolate + Glycine + H2O <=> Tetrahydrofolate + L-Serine (R00945, EC 2.1.2.1). Catalysed by glycine hydroxymethyltransferase: glyA1 (Abu_0653), glyA2 (Abu_1460).
L-Serine => Pyruvate. L-Serine <=> Pyruvate + Ammonia (R00220, EC 4.3.1.19). Catalysed by threonine dehydratase: ilvA.
(S)-1-Pyrroline-5-carboxylate => L-Proline. L-Proline + NAD+ <=> (S)-1-Pyrroline-5-carboxylate + NADH + H+ (R01248, EC 1.5.1.2). Catalysed by pyrroline-5-carboxylate reductase: proC.
O-Phospho-L-serine => L-Cysteine. O-Phospho-L-serine + Hydrogen sulfide <=> L-Cysteine + Orthophosphate (R07274, EC 2.5.1.47). Catalysed by cysteine synthase: cysK1, cysK2.
L-Histidinol => L-Histidine. L-Histidinol + 2 NAD+ + H2O <=> L-Histidine + 2 NADH + 2 H+ (R01158, EC 1.1.1.23). Catalysed by histidinol dehydrogenase: hisD.
L-Leucine <=> 4-Methyl-2-oxopentanoate. L-Leucine + 2-Oxoglutarate <=> 4-Methyl-2-oxopentanoate + L-Glutamate (R01090, EC 2.6.1.42). Catalysed by branched-chain amino acid aminotransferase: ilvE.

[Modules complete in this genome]
Valine/isoleucine biosynthesis, pyruvate => valine / 2-oxobutanoate => isoleucine (M00019)
Cysteine biosynthesis, serine => cysteine (M00021)
Shikimate pathway, phosphoenolpyruvate + erythrose-4P => chorismate (M00022)
Tryptophan biosynthesis, chorismate => tryptophan (M00023)
Histidine biosynthesis, PRPP => histidine (M00026)
Ornithine biosynthesis, glutamate => ornithine (M00028)
Citrate cycle, first carbon oxidation, oxaloacetate => 2-oxoglutarate (M00010)
Glycolysis, core module involving three-carbon compounds (M00002)
PRPP biosynthesis, ribose-5P => PRPP (M00005)
Pentose phosphate pathway, non-oxidative phase, fructose-6P => ribose-5P (M00007)
Proline biosynthesis, glutamate => proline (M00015)
Lysine biosynthesis, succinyl-DAP pathway, aspartate => lysine (M00016)
Methionine biosynthesis, aspartate => homoserine => methionine (M00017)
Threonine biosynthesis, aspartate => homoserine => threonine (M00018)
Isoleucine biosynthesis, threonine => 2-oxobutanoate => isoleucine (M00570)
Leucine biosynthesis, 2-oxoisovalerate => 2-oxoisocaproate (M00432)
Arginine biosynthesis, ornithine => arginine (M00844)
